One subsystem of B22L (wtscott31/megasphaera-mjr8396c-gem), a genome-scale metabolic model of an organism or community that the file does not name: 11 reactions and 2 genes.

1. L-Aspartate:2-oxoglutarate aminotransferase, EC 2.6.1.1, 2.6.1.57, 2.6.1.27
   2-Oxoglutarate + L-Aspartate <=> L-Glutamate + Oxaloacetate  (cytosol)
   Genes: NZ_CP007443_1_206 or NZ_CP007443_1_255

2. L-Tryptophan:2-oxoglutarate aminotransferase, EC 2.6.1.1, 2.6.1.57, 2.6.1.27
   2-Oxoglutarate + L-Tryptophan <=> L-Glutamate + Indolepyruvate  (cytosol)
   Genes: NZ_CP007443_1_206 or NZ_CP007443_1_255

3. L-Phenylalanine:2-oxoglutarate aminotransferase, EC 2.6.1.1, 2.6.1.57, 2.6.1.27
   2-Oxoglutarate + L-Phenylalanine <=> L-Glutamate + Phenylpyruvate  (cytosol)
   Genes: NZ_CP007443_1_206 or NZ_CP007443_1_255

4. L-Tyrosine:2-oxoglutarate aminotransferase, EC 2.6.1.1, 2.6.1.57, 2.6.1.27
   2-Oxoglutarate + L-Tyrosine <=> L-Glutamate + p-hydroxyphenylpyruvate  (cytosol)
   Genes: NZ_CP007443_1_206 or NZ_CP007443_1_255

5. L-Cysteine:2-oxoglutarate aminotransferase, EC 2.6.1.1, 2.6.1.57, 2.6.1.27
   2-Oxoglutarate + L-Cysteine <=> L-Glutamate + Mercaptopyruvate  (cytosol)
   Genes: NZ_CP007443_1_206 or NZ_CP007443_1_255

6. L-Cysteate:2-oxoglutarate aminotransferase, EC 2.6.1.1, 2.6.1.57, 2.6.1.27
   2-Oxoglutarate + L-Cysteate <=> L-Glutamate + 3-Sulfopyruvate  (cytosol)
   Genes: NZ_CP007443_1_206 or NZ_CP007443_1_255

7. 3-Sulfino-L-alanine:2-oxoglutarate aminotransferase, EC 2.6.1.1, 2.6.1.57, 2.6.1.27
   2-Oxoglutarate + 3-Sulfinoalanine <=> L-Glutamate + 3-Sulfinopyruvate  (cytosol)
   Genes: NZ_CP007443_1_206 or NZ_CP007443_1_255

8. 5-Hydroxy-L-tryptophan:2-oxoglutarate aminotransferase, EC 2.6.1.1, 2.6.1.57, 2.6.1.27
   2-Oxoglutarate + 5-Hydroxy-L-tryptophan <=> L-Glutamate + 5-Hydroxyindolepyruvate  (cytosol)
   Genes: NZ_CP007443_1_206 or NZ_CP007443_1_255

9. 2-keto-4-methylthiobutyrate transamination, EC 2.6.1.1, 2.6.1.57, 2.6.1.27
   L-Glutamate + 4-methylthio 2-oxobutyrate <=> 2-Oxoglutarate + L-Methionine  (cytosol)
   Genes: NZ_CP007443_1_206 or NZ_CP007443_1_255

10. L-erythro-4-Hydroxyglutamate:2-oxoglutarate aminotransferase, EC 2.6.1.1, 2.6.1.57, 2.6.1.27
   2-Oxoglutarate + (2S,4R)-2-amino-4-hydroxypentanedioate <=> L-Glutamate + (2R)-2-hydroxy-4-oxopentanedioate  (cytosol)
   Genes: NZ_CP007443_1_206 or NZ_CP007443_1_255

11. L-arogenate:2-oxoglutarate aminotransferase, EC 2.6.1.1, 2.6.1.57, 2.6.1.27
   Oxaloacetate + Pretyrosine <=> L-Aspartate + Prephenate  (cytosol)
   Genes: NZ_CP007443_1_206 or NZ_CP007443_1_255

Subsystem: L-phenylalanine degradation II (anaerobic)